C5-Branched dibasic acid metabolism in an organism or community that the file does not name
Subsystem of Model Exported from COBRA Toolbox (emilpaulitz/PCM), a genome-scale metabolic model of an organism or community that the file does not name. It holds 5 reactions and 11 genes.

- 2 Pyruvate + H+, proton -> CO2, carbon dioxide + 2-Acetolactate in the chloroplast. pyruvate:pyruvate acetaldehydetransferase (decarboxylating); (EC 2.2.1.6), encoded by LOC107787457 or LOC107799742 or lcl_NW_015807902.1_prot_XP_016495041.1_9395 or lcl_NW_015931609.1_prot_XP_016478370.1_70016.
- NADH + CO2, carbon dioxide + 2 H+, proton + 2-Oxobutanoate <-> NAD+ + D-erythro-3-Methylmalate in the chloroplast. (2R,3S)-3-methylmalate:NAD+ oxidoreductase (EC 1.1.1.85), encoded by LOC107760060 or LOC107784121 or lcl_NW_015868801.1_prot_XP_016433562.1_29707 or lcl_NW_015910658.1_prot_XP_016460677.1_54074.
- (R)-2-Methylmalate -> H2O, water + 2-Methylmaleate in the chloroplast. (R)-2-methylmalate hydro-lyase (2-methylmaleate-forming) (EC 4.2.1.35), encoded by lcl_NW_015916107.1_prot_XP_016465802.1_58722 or lcl_NW_015916107.1_prot_XP_016465803.1_58721 or lcl_NW_015926541.1_prot_XP_016474546.1_66560. Evidence and GPR from Uniprot or BRENDA
- H2O, water + 2-Methylmaleate -> D-erythro-3-Methylmalate in the chloroplast. 2-methylmaleate hydratase; (EC 4.2.1.35), encoded by lcl_NW_015916107.1_prot_XP_016465802.1_58722 or lcl_NW_015916107.1_prot_XP_016465803.1_58721 or lcl_NW_015926541.1_prot_XP_016474546.1_66560. Evidence and GPR from Uniprot or BRENDA
- H2O, water + Pyruvate + [FA0705] CoA 2:0 [Acetyl coenzyme A] + H+, proton -> CoA + (R)-2-Methylmalate in the chloroplast. rxn05109 (EC 2.3.3.21), encoded by unknown gene. Evidence and GPR from Uniprot or BRENDA